One subsystem of AGORA2 Salmonella enterica subsp enterica serovar Agona str 40 E 08, a genome-scale metabolic model of Salmonella enterica subsp enterica serovar Agona str 40 E 08, version 2.01: 15 reactions and 18 genes.

- D-ribulose 5-phosphate(2-) → 3,4-dihydroxy-2-butanone 4-phosphate + Formate + proton in the cytosol. 3,4-Dihydroxy-2-butanone-4-phosphate synthase (EC 4.1.99.12), encoded by 1265622.3.2839_6.peg.
- 4-(1-D-Ribitylamino)-5-aminouracil + 3,4-dihydroxy-2-butanone 4-phosphate → 6,7-Dimethyl-8-(1-D-ribityl)lumazine + 2 Water + hydrogenphosphate in the cytosol. riboflavin synthase (EC 2.5.1.9), encoded by 1265622.3.819_8.peg.
- 2 6,7-Dimethyl-8-(1-D-ribityl)lumazine → 4-(1-D-Ribitylamino)-5-aminouracil + Riboflavin in the cytosol. riboflavin synthase (EC 2.5.1.9), encoded by 1265622.3.1257_10.peg.
- CTP + Riboflavin ⇌ CDP + FMN + proton in the cytosol. CTP:riboflavin 5-phosphotransferase, encoded by WP_000706466.1.
- FMN + Water → hydrogenphosphate + Riboflavin in the cytosol. Acid Phosphatase (FMN) (EC 3.1.3.2), encoded by WP_000217910.1 or WP_000985574.1.
- ATP + Riboflavin → ADP + FMN + proton in the cytosol. Riboflavin Kinase (EC 2.7.1.26), encoded by 1265622.3.3239_19_17.peg.
- ATP + FMN + proton → Flavin adenine dinucleotide oxidized + Diphosphate in the cytosol. FMN Adenylyltransferase (EC 2.7.7.2), encoded by 1265622.3.3239_19_17.peg.
- 2,5-Diamino-6-(ribosylamino)-4-(3H)-pyrimidinone 5-phosphate + Water + proton → 5-Amino-6-(5-phosphoribosylamino)uracil + Ammonium in the cytosol. diaminohydroxyphosphoribosylaminopryrimidine deaminase (25drapp) (EC 3.5.4.26), encoded by 1265622.3.818_2_5.peg.
- 5-Amino-6-(5-phosphoribosylamino)uracil + proton + Nicotinamide adenine dinucleotide phosphate - reduced → 5-Amino-6-(5-phosphoribitylamino)uracil + Nicotinamide adenine dinucleotide phosphate in the cytosol. 5-amino-6-(5-phosphoribosylamino)uracil reductase (EC 1.1.1.193), encoded by 1265622.3.818_2_5.peg.
- 5-Amino-6-(5-phosphoribitylamino)uracil + Water → 4-(1-D-Ribitylamino)-5-aminouracil + hydrogenphosphate in the cytosol. pyrimidine phosphatase (EC 3.1.3.-), encoded by WP_000830109.1.
- 4 Fe2+ + 4 proton + O2 → 4 Fe3+ + 2 Water in the cytosol. Ferroxidase (EC 1.16.3.1), encoded by SA40A_RS14880.
- GTP + 3 Water → 2,5-Diamino-6-hydroxy-4-(5-phosphoribosylamino)-pyrimidine + Formate + 2 proton + Diphosphate in the cytosol. GTP cyclohydrolase II (EC 3.5.4.25), encoded by 1265622.3.2452.peg.
- 2,5-Diamino-6-hydroxy-4-(5-phosphoribosylamino)-pyrimidine + Water + proton → 5-Amino-6-(5-phosphoribosylamino)uracil + Ammonium in the cytosol. diaminohydroxyphosphoribosylaminopyrimidine deaminase (EC 3.5.4.26), encoded by SA40A_RS10730 and SA40A_RS10730.
- ATP + GTP → AMP + Guanosine 3-diphosphate 5-triphosphate + proton in the cytosol. GTP diphosphokinase (EC 2.7.6.5), encoded by SA40A_RS08310 or SA40A_RS15325.
- Water + NMN → hydrogenphosphate + N-Ribosylnicotinamide in the cytosol. 5-Nucleotidase (dTMP) (EC 3.1.3.35, 3.1.3.5, 3.1.3.89), encoded by (SA40A_RS25265 or SA40A_RS11110 or SA40A_RS21605) or SA40A_RS21970.

Subsystem: Vitamin B2 metabolism